One subsystem of AGORA2 Streptococcus agalactiae NEM316, a genome-scale metabolic model of Streptococcus agalactiae NEM316, version 2.01: 5 reactions and 10 genes.

1. acetolactate decarboxylase, EC 4.1.1.5
   (S)-2-Acetolactate + proton -> (R)-Acetoin + Carbon dioxide  (cytosol)
   Genes: WP_000005484.1 or GBS_RS06690

2. acetoin dehydrogenase complex, EC 2.3.1.190
   (R)-Acetoin + Coenzyme A + Nicotinamide adenine dinucleotide <-> Acetaldehyde + Acetyl-CoA + proton + Nicotinamide adenine dinucleotide - reduced  (cytosol)
   Genes: GBS_RS04880 and GBS_RS04875 and GBS_RS04885 and GBS_RS04890

3. R R butanediol dehydrogenase, EC 1.1.1.4
   R R 2 3 Butanediol + Nicotinamide adenine dinucleotide <-> (R)-Acetoin + proton + Nicotinamide adenine dinucleotide - reduced  (cytosol)
   Genes: GBS_RS03295

4. acetoacetyl-CoA reductase reversible
   Acetoacetyl-CoA + proton + Nicotinamide adenine dinucleotide phosphate - reduced -> (S)-3-hydroxybutanoyl-CoA(4-) + Nicotinamide adenine dinucleotide phosphate  (cytosol)
   Genes: (WP_000153119.1 or GBS_RS08980) or (GBS_RS08980 or WP_000153119.1)

5. succinate-semialdehyde dehydrogenase (NAD), reversible, EC 1.2.1.16, 1.2.1.24
   Water + Nicotinamide adenine dinucleotide + Succinic semialdehyde <-> 2 proton + Nicotinamide adenine dinucleotide - reduced + Succinate  (cytosol)
   Genes: GBS_RS06325

Subsystem: Butanoate metabolism